A KEGG organism pathway
Organism: Ursus americanus (American black bear) (Eukaryotes > Animals > Mammals > Carnivora) (part 2 of 15)
Derived from the reference map by orthology, which does not show that the pathway is active here.

Reaction sequence 5:
1) Dolichyl phosphate <=> N-Acetyl-D-glucosaminyldiphosphodolichol. UDP-N-acetyl-alpha-D-glucosamine + Dolichyl phosphate <=> UMP + N-Acetyl-D-glucosaminyldiphosphodolichol (R05969, EC 2.7.8.15). Catalysed by UDP-N-acetylglucosamine--dolichyl-phosphate N-acetylglucosaminephosphotransferase: DPAGT1 (123792644).
2) N-Acetyl-D-glucosaminyldiphosphodolichol <=> N,N'-Chitobiosyldiphosphodolichol. UDP-N-acetyl-D-glucosamine + N-Acetyl-D-glucosaminyldiphosphodolichol <=> UDP + N,N'-Chitobiosyldiphosphodolichol (R05970, EC 2.4.1.141). Catalysed by beta-1,4-N-acetylglucosaminyltransferase: ALG13 (123786193); beta-1,4-N-acetylglucosaminyltransferase: ALG14 (123795186).
3) N,N'-Chitobiosyldiphosphodolichol <=> (GlcNAc)2 (Man)1 (PP-Dol)1. GDP-D-mannose + N,N'-Chitobiosyldiphosphodolichol <=> GDP + G00003 (R05972, EC 2.4.1.142). Catalysed by beta-1,4-mannosyltransferase: ALG1 (123783270).
4) (GlcNAc)2 (Man)1 (PP-Dol)1 <=> (GlcNAc)2 (Man)2 (PP-Dol)1. GDP-D-mannose + G00003 <=> GDP + G00004 (R05973, EC 2.4.1.132). Catalysed by alpha-1,3/alpha-1,6-mannosyltransferase: ALG2 (123781131).
5) (GlcNAc)2 (Man)2 (PP-Dol)1 <=> (GlcNAc)2 (Man)3 (PP-Dol)1. GDP-D-mannose + G00004 <=> GDP + G00005 (R06238, EC 2.4.1.257). Catalysed by alpha-1,3/alpha-1,6-mannosyltransferase: ALG2.
6) (GlcNAc)2 (Man)3 (PP-Dol)1 <=> (GlcNAc)2 (Man)4 (PP-Dol)1. G00005 + GDP-D-mannose <=> G10526 + GDP (R06127, EC 2.4.1.131). Catalysed by alpha-1,2-mannosyltransferase: ALG11 (123791881).
7) (GlcNAc)2 (Man)4 (PP-Dol)1 <=> (GlcNAc)2 (Man)5 (PP-Dol)1. G10526 + GDP-D-mannose <=> G00006 + GDP (R06128, EC 2.4.1.131). Catalysed by alpha-1,2-mannosyltransferase: ALG11.
8) (GlcNAc)2 (Man)5 (PP-Dol)1 <=> (GlcNAc)2 (Man)6 (PP-Dol)1. Dolichyl phosphate D-mannose + G00006 <=> Dolichyl phosphate + G10595 (R06258, EC 2.4.1.258). Catalysed by alpha-1,3-mannosyltransferase: ALG3 (123778957).
9) (GlcNAc)2 (Man)6 (PP-Dol)1 <=> (GlcNAc)2 (Man)7 (PP-Dol)1. Dolichyl phosphate D-mannose + G10595 <=> Dolichyl phosphate + G10596 (R06259, EC 2.4.1.259). Catalysed by alpha-1,2-mannosyltransferase: ALG9 (123792558).
10) (GlcNAc)2 (Man)7 (PP-Dol)1 <=> (GlcNAc)2 (Man)8 (PP-Dol)1. Dolichyl phosphate D-mannose + G10596 <=> Dolichyl phosphate + G10597 (R06260, EC 2.4.1.260). Catalysed by alpha-1,6-mannosyltransferase: ALG12 (123803790).
11) (GlcNAc)2 (Man)8 (PP-Dol)1 <=> (GlcNAc)2 (Man)9 (PP-Dol)1. Dolichyl phosphate D-mannose + G10597 <=> Dolichyl phosphate + G00007 (R06261, EC 2.4.1.261). Catalysed by alpha-1,2-mannosyltransferase: ALG9.
12) From the substrate of step 1: Dolichyl phosphate <=> Dolichyl beta-D-glucosyl phosphate. UDP-glucose + Dolichyl phosphate <=> UDP + Dolichyl beta-D-glucosyl phosphate (R01005, EC 2.4.1.117). Catalysed by dolichyl-phosphate beta-glucosyltransferase: ALG5 (123791905).
13) Dolichyl beta-D-glucosyl phosphate + (GlcNAc)2 (Man)9 (PP-Dol)1 <=> (Glc)1 (GlcNAc)2 (Man)9 (PP-Dol)1. Dolichyl D-glucosyl phosphate + G00007 <=> Dolichyl phosphate + G10598 (R06262, EC 2.4.1.267). Catalysed by alpha-1,3-glucosyltransferase: ALG6 (123795359).
14) (Glc)1 (GlcNAc)2 (Man)9 (PP-Dol)1 <=> (Glc)2 (GlcNAc)2 (Man)9 (PP-Dol)1. Dolichyl D-glucosyl phosphate + G10598 <=> Dolichyl phosphate + G10599 (R06263, EC 2.4.1.265). Catalysed by alpha-1,3-glucosyltransferase: ALG8 (123804200).
15) (Glc)2 (GlcNAc)2 (Man)9 (PP-Dol)1 <=> (Glc)3 (GlcNAc)2 (Man)9 (PP-Dol)1. Dolichyl D-glucosyl phosphate + G10599 <=> Dolichyl phosphate + G00008 (R06264, EC 2.4.1.256). Catalysed by alpha-1,2-glucosyltransferase: 123778865.

Reaction sequence 6:
1) beta-D-Glucose 6-phosphate <=> D-Glucono-1,5-lactone 6-phosphate. beta-D-Glucose 6-phosphate + NADP+ <=> D-Glucono-1,5-lactone 6-phosphate + NADPH + H+ (R02736, EC 1.1.1.363, 1.1.1.49). Catalysed by glucose-6-phosphate 1-dehydrogenase: G6PD (123789790); hexose-6-phosphate dehydrogenase: H6PD (123796185). Alternatively: beta-D-Glucose 6-phosphate + NAD+ <=> D-Glucono-1,5-lactone 6-phosphate + NADH + H+ (R10907, EC 1.1.1.363). Catalysed by glucose-6-phosphate 1-dehydrogenase: G6PD.
2) D-Glucono-1,5-lactone 6-phosphate <=> 6-Phospho-D-gluconate. D-Glucono-1,5-lactone 6-phosphate + H2O <=> 6-Phospho-D-gluconate (R02035, EC 3.1.1.31). Catalysed by 6-phosphogluconolactonase: PGLS (123779921); hexose-6-phosphate dehydrogenase: H6PD.
3) 6-Phospho-D-gluconate <=> D-Ribulose 5-phosphate. 6-Phospho-D-gluconate + NADP+ <=> D-Ribulose 5-phosphate + CO2 + NADPH + H+ (R01528, EC 1.1.1.44). Catalysed by 6-phosphogluconate dehydrogenase: PGD (123779087). Alternatively: 6-Phospho-D-gluconate + NAD+ <=> D-Ribulose 5-phosphate + CO2 + NADH + H+ (R10221, EC 1.1.1.343). Catalysed by 6-phosphogluconate dehydrogenase: PGD.
4) D-Ribulose 5-phosphate <=> D-Xylulose 5-phosphate (R01529, EC 5.1.3.1). Catalysed by ribulose-phosphate 3-epimerase: RPE (123798262).
5) From the product of step 3: D-Ribulose 5-phosphate <=> D-Ribose 5-phosphate. D-Ribose 5-phosphate <=> D-Ribulose 5-phosphate (R01056, EC 5.3.1.6). Catalysed by ribose 5-phosphate isomerase A: RPIA (123799723).
6) D-Ribose 5-phosphate + D-Xylulose 5-phosphate <=> Sedoheptulose 7-phosphate + D-Glyceraldehyde 3-phosphate. Sedoheptulose 7-phosphate + D-Glyceraldehyde 3-phosphate <=> D-Ribose 5-phosphate + D-Xylulose 5-phosphate (R01641, EC 2.2.1.1). Catalysed by transketolase: TKTL1 (123787820), TKTL2 (123793076), TKT (123798758).
7) Sedoheptulose 7-phosphate + D-Glyceraldehyde 3-phosphate <=> D-Erythrose 4-phosphate + D-Fructose 6-phosphate (R08575, EC 2.2.1.2). Catalysed by transaldolase: TALDO1 (123775473).
8) D-Erythrose 4-phosphate + D-Xylulose 5-phosphate <=> D-Fructose 6-phosphate + D-Glyceraldehyde 3-phosphate. D-Fructose 6-phosphate + D-Glyceraldehyde 3-phosphate <=> D-Erythrose 4-phosphate + D-Xylulose 5-phosphate (R01067, EC 2.2.1.1). Catalysed by transketolase: TKTL1, TKTL2, TKT.
9) D-Fructose 6-phosphate <=> alpha-D-Glucose 6-phosphate. alpha-D-Glucose 6-phosphate <=> D-Fructose 6-phosphate (R13199, EC 5.3.1.9). Catalysed by glucose-6-phosphate isomerase: GPI (123791403).
10) alpha-D-Glucose 6-phosphate <=> beta-D-Glucose 6-phosphate (R02739, EC 5.3.1.9). Catalysed by glucose-6-phosphate isomerase: GPI.

Reaction sequence 7:
1) alpha-D-Glucose <=> alpha-D-Glucose 6-phosphate. ATP + alpha-D-Glucose <=> ADP + alpha-D-Glucose 6-phosphate (R01786, EC 2.7.1.1, 2.7.1.2). Catalysed by hexokinase: HK1 (123782848), HKDC1 (123783032), HK2 (123786093), HK3 (123793926); glucokinase: GCK (123789458). Alternatively: alpha-D-Glucose + ADP <=> alpha-D-Glucose 6-phosphate + AMP (R09085, EC 2.7.1.147). Catalysed by ADP-dependent glucokinase: ADPGK (123790706).
2) alpha-D-Glucose 6-phosphate <=> D-Fructose 6-phosphate. Reaction R13199 (GPI), as in step 9 of reaction sequence 6.
3) D-Fructose 6-phosphate <=> D-Fructose 1,6-bisphosphate. ATP + D-Fructose 6-phosphate <=> ADP + D-Fructose 1,6-bisphosphate (R00756, EC 2.7.1.11). Catalysed by 6-phosphofructokinase 1: PFKL (123778777), PFKM (123794801), PFKP (123802343).
4) D-Fructose 1,6-bisphosphate <=> Glycerone phosphate + D-Glyceraldehyde 3-phosphate (R01068, EC 4.1.2.13). Catalysed by fructose-bisphosphate aldolase, class I: ALDOC (123777116), ALDOB (123781100), ALDOA (123784607).
5) Glycerone phosphate <=> D-Glyceraldehyde 3-phosphate. D-Glyceraldehyde 3-phosphate <=> Glycerone phosphate (R01015, EC 5.3.1.1). Catalysed by triosephosphate isomerase (TIM): TPI1 (123781649).
6) D-Glyceraldehyde 3-phosphate <=> 3-Phospho-D-glyceroyl phosphate. D-Glyceraldehyde 3-phosphate + Orthophosphate + NAD+ <=> 3-Phospho-D-glyceroyl phosphate + NADH + H+ (R01061, EC 1.2.1.12). Catalysed by glyceraldehyde 3-phosphate dehydrogenase (phosphorylating): 123776741, GAPDH (123781548), 123786860, 123787763, 123793154; glyceraldehyde-3-phosphate dehydrogenase (phosphorylating), spermatogenic: GAPDHS (123793885).
7) 3-Phospho-D-glyceroyl phosphate <=> 3-Phospho-D-glycerate. ATP + 3-Phospho-D-glycerate <=> ADP + 3-Phospho-D-glyceroyl phosphate (R01512, EC 2.7.2.3). Catalysed by phosphoglycerate kinase: PGK1 (123789776), PGK2 (123797353).
8) 3-Phospho-D-glycerate <=> 2-Phospho-D-glycerate. 2-Phospho-D-glycerate <=> 3-Phospho-D-glycerate (R01518, EC 5.4.2.11). Catalysed by 2,3-bisphosphoglycerate-dependent phosphoglycerate mutase: PGAM1 (123783966), PGAM2 (123789454); bisphosphoglycerate/phosphoglycerate mutase: BPGM (123788931).
9) 2-Phospho-D-glycerate <=> Phosphoenolpyruvate. 2-Phospho-D-glycerate <=> Phosphoenolpyruvate + H2O (R00658, EC 4.2.1.11). Catalysed by enolase 1/2/3: ENO2 (123781657), ENO1 (123796179), ENO3 (123797153); enolase 4: ENO4 (123795989).
10) Phosphoenolpyruvate <=> Pyruvate. ATP + Pyruvate <=> ADP + Phosphoenolpyruvate (R00200, EC 2.7.1.40). Catalysed by pyruvate kinase: PKM (123790712); pyruvate kinase isozymes R/L: PKLR (123783411).

Reaction sequence 8:
1) Dolichyl phosphate D-mannose + [Protein]-L-serine <=> (Man)1 (Ser/Thr)1. Dolichyl phosphate D-mannose + [Protein]-L-serine <=> Dolichyl phosphate + G13027 (R07620, EC 2.4.1.109). Catalysed by dolichyl-phosphate-mannose-protein mannosyltransferase: POMT1 (123775656), POMT2 (123798945).
2) (Man)1 (Ser/Thr)1 <=> (GlcNAc)1 (Man)1 (Ser/Thr)1. UDP-N-acetyl-D-glucosamine + G13027 <=> UDP + G13087 (R11407, EC 2.4.1.312). Catalysed by protein O-mannose beta-1,4-N-acetylglucosaminyltransferase: POMGNT2 (123778639).
3) (GlcNAc)1 (Man)1 (Ser/Thr)1 <=> O-mannose core M3. G13087 + UDP-N-acetyl-D-galactosamine <=> O-mannose core M3 + UDP (R12292, EC 2.4.1.313). Catalysed by beta-1,3-N-acetylgalactosaminyltransferase 2: B3GALNT2 (123783134).
4) O-mannose core M3 <=> Phospho-core M3. O-mannose core M3 + ATP <=> Phospho-core M3 + ADP (R12293, EC 2.7.1.183). Catalysed by glycoprotein-mannosyl O6-kinase: POMK (123780309).
5) New starting compound: CTP + D-Ribitol 5-phosphate <=> CDP-ribitol. CTP + D-Ribitol 5-phosphate <=> Diphosphate + CDP-ribitol (R02921, EC 2.7.7.40). Catalysed by D-ribitol-5-phosphate cytidylyltransferase: CRPPA (123789210).
6) CDP-ribitol + Phospho-core M3 <=> (GalNAc)1 (GlcNAc)1 (Man)1 (Rib-ol)1 (P)2 (Ser/Thr)1. Phospho-core M3 + CDP-ribitol <=> G13093 + CMP (R12294, EC 2.7.8.-). Catalysed by fukutin: TAL2 (123781079).
7) (GalNAc)1 (GlcNAc)1 (Man)1 (Rib-ol)1 (P)2 (Ser/Thr)1 <=> (GalNAc)1 (GlcNAc)1 (Man)1 (Rib-ol)2 (P)3 (Ser/Thr)1. G13093 + CDP-ribitol <=> G13094 + CMP (R12295, EC 2.7.8.-). Catalysed by fukutin-related protein: FKRP (123778747).
8) (GalNAc)1 (GlcNAc)1 (Man)1 (Rib-ol)2 (P)3 (Ser/Thr)1 <=> (GalNAc)1 (GlcNAc)1 (Man)1 (Rib-ol)2 (Xyl)1 (P)3 (Ser/Thr)1. UDP-D-xylose + G13094 <=> UDP + G13095 (R12244, EC 2.4.2.61). Catalysed by alpha-dystroglycan beta1,4-xylosyltransferase: RXYLT1 (123787181).
9) (GalNAc)1 (GlcNAc)1 (Man)1 (Rib-ol)2 (Xyl)1 (P)3 (Ser/Thr)1 <=> (GalNAc)1 (GlcA)1 (GlcNAc)1 (Man)1 (Rib-ol)2 (Xyl)1 (P)3 (Ser/Thr)1. G13095 + UDP-D-glucuronate <=> G13096 + UDP (R12296, EC 2.4.1.-). Catalysed by beta-1,4-glucuronyltransferase 1: B4GAT1 (123778504).
10) (GalNAc)1 (GlcA)1 (GlcNAc)1 (Man)1 (Rib-ol)2 (Xyl)1 (P)3 (Ser/Thr)1 <=> (GalNAc)1 (GlcA)1 (GlcNAc)1 (Man)1 (Rib-ol)2 (Xyl)2 (P)3 (Ser/Thr)1. G13096 + UDP-D-xylose <=> G13097 + UDP (R12297, EC 2.4.2.-). Catalysed by glycosyltransferase-like protein LARGE: LARGE1 (123780827), LARGE2 (123799581).
11) (GalNAc)1 (GlcA)1 (GlcNAc)1 (Man)1 (Rib-ol)2 (Xyl)2 (P)3 (Ser/Thr)1 <=> (GalNAc)1 (GlcA)2 (GlcNAc)1 (Man)1 (Rib-ol)2 (Xyl)2 (P)3 (Ser/Thr)1. G13097 + UDP-D-glucuronate <=> G13098 + UDP (R12298, EC 2.4.1.-). Catalysed by glycosyltransferase-like protein LARGE: LARGE1, LARGE2.

Reaction sequence 9 (genes listed for only part of it):
1) 5-Phospho-alpha-D-ribose 1-diphosphate + L-Glutamine <=> 5-Phosphoribosylamine. 5-Phosphoribosylamine + Diphosphate + L-Glutamate <=> L-Glutamine + 5-Phospho-alpha-D-ribose 1-diphosphate + H2O (R01072, EC 2.4.2.14). Catalysed by amidophosphoribosyltransferase: PPAT (123803984).
2) 5-Phosphoribosylamine <=> 5'-Phosphoribosylglycinamide. ATP + 5-Phosphoribosylamine + Glycine <=> ADP + Orthophosphate + 5'-Phosphoribosylglycinamide (R04144, EC 6.3.4.13). Catalysed by phosphoribosylamine--glycine ligase / phosphoribosylglycinamide formyltransferase / phosphoribosylformylglycinamidine cyclo-ligase: GART (123784210).
3) 5'-Phosphoribosylglycinamide <=> 5'-Phosphoribosyl-N-formylglycinamide. 10-Formyltetrahydrofolate + 5'-Phosphoribosylglycinamide <=> Tetrahydrofolate + 5'-Phosphoribosyl-N-formylglycinamide (R04325, EC 2.1.2.2). Catalysed by phosphoribosylamine--glycine ligase / phosphoribosylglycinamide formyltransferase / phosphoribosylformylglycinamidine cyclo-ligase: GART.
4) 5'-Phosphoribosyl-N-formylglycinamide <=> 2-(Formamido)-N1-(5'-phosphoribosyl)acetamidine. ATP + 5'-Phosphoribosyl-N-formylglycinamide + L-Glutamine + H2O <=> ADP + Orthophosphate + 2-(Formamido)-N1-(5'-phosphoribosyl)acetamidine + L-Glutamate (R04463, EC 6.3.5.3). Catalysed by phosphoribosylformylglycinamidine synthase: PFAS (123792107).
5) 2-(Formamido)-N1-(5'-phosphoribosyl)acetamidine <=> Aminoimidazole ribotide. ATP + 2-(Formamido)-N1-(5'-phosphoribosyl)acetamidine <=> ADP + Orthophosphate + Aminoimidazole ribotide (R04208, EC 6.3.3.1). Catalysed by phosphoribosylamine--glycine ligase / phosphoribosylglycinamide formyltransferase / phosphoribosylformylglycinamidine cyclo-ligase: GART.
6) Aminoimidazole ribotide <=> 5-Carboxyamino-1-(5-phospho-D-ribosyl)imidazole. Reaction R07404. No gene is listed for this step.
7) 5-Carboxyamino-1-(5-phospho-D-ribosyl)imidazole <=> 1-(5-Phospho-D-ribosyl)-5-amino-4-imidazolecarboxylate. Reaction R07405. No gene is listed for this step.
* Alternative to steps 6-7: Aminoimidazole ribotide <=> 1-(5-Phospho-D-ribosyl)-5-amino-4-imidazolecarboxylate. 1-(5-Phospho-D-ribosyl)-5-amino-4-imidazolecarboxylate <=> Aminoimidazole ribotide + CO2 (R04209, EC 4.1.1.21). Catalysed by phosphoribosylaminoimidazole carboxylase / phosphoribosylaminoimidazole-succinocarboxamide synthase: PAICS (123803985).
8) 1-(5-Phospho-D-ribosyl)-5-amino-4-imidazolecarboxylate <=> 1-(5'-Phosphoribosyl)-5-amino-4-(N-succinocarboxamide)-imidazole. ATP + 1-(5-Phospho-D-ribosyl)-5-amino-4-imidazolecarboxylate + L-Aspartate <=> ADP + Orthophosphate + 1-(5'-Phosphoribosyl)-5-amino-4-(N-succinocarboxamide)-imidazole (R04591, EC 6.3.2.6). Catalysed by phosphoribosylaminoimidazole carboxylase / phosphoribosylaminoimidazole-succinocarboxamide synthase: PAICS.
9) 1-(5'-Phosphoribosyl)-5-amino-4-(N-succinocarboxamide)-imidazole <=> 1-(5'-Phosphoribosyl)-5-amino-4-imidazolecarboxamide. 1-(5'-Phosphoribosyl)-5-amino-4-(N-succinocarboxamide)-imidazole <=> Fumarate + 1-(5'-Phosphoribosyl)-5-amino-4-imidazolecarboxamide (R04559, EC 4.3.2.2). Catalysed by adenylosuccinate lyase: ADSL (123780717).
10) 1-(5'-Phosphoribosyl)-5-amino-4-imidazolecarboxamide <=> 1-(5'-Phosphoribosyl)-5-formamido-4-imidazolecarboxamide. 10-Formyltetrahydrofolate + 1-(5'-Phosphoribosyl)-5-amino-4-imidazolecarboxamide <=> Tetrahydrofolate + 1-(5'-Phosphoribosyl)-5-formamido-4-imidazolecarboxamide (R04560, EC 2.1.2.3). Catalysed by phosphoribosylaminoimidazolecarboxamide formyltransferase / IMP cyclohydrolase: ATIC (123798277).
11) 1-(5'-Phosphoribosyl)-5-formamido-4-imidazolecarboxamide <=> IMP. IMP + H2O <=> 1-(5'-Phosphoribosyl)-5-formamido-4-imidazolecarboxamide (R01127, EC 3.5.4.10). Catalysed by phosphoribosylaminoimidazolecarboxamide formyltransferase / IMP cyclohydrolase: ATIC.

Reaction sequence 10:
1) L-Lysine <=> N6-(L-1,3-Dicarboxypropyl)-L-lysine. N6-(L-1,3-Dicarboxypropyl)-L-lysine + NADP+ + H2O <=> L-Lysine + 2-Oxoglutarate + NADPH + H+ (R00716, EC 1.5.1.8). Catalysed by alpha-aminoadipic semialdehyde synthase: AASS (123789016).
2) N6-(L-1,3-Dicarboxypropyl)-L-lysine <=> L-2-Aminoadipate 6-semialdehyde. N6-(L-1,3-Dicarboxypropyl)-L-lysine + NAD+ + H2O <=> L-Glutamate + L-2-Aminoadipate 6-semialdehyde + NADH + H+ (R02313, EC 1.5.1.9). Catalysed by alpha-aminoadipic semialdehyde synthase: AASS.
3) L-2-Aminoadipate 6-semialdehyde <=> L-2-Aminoadipate. L-2-Aminoadipate 6-semialdehyde + NAD+ + H2O <=> L-2-Aminoadipate + NADH + H+ (R03102, EC 1.2.1.31). Catalysed by aldehyde dehydrogenase family 7 member A1: ALDH7A1 (123790399). Alternatively: L-2-Aminoadipate 6-semialdehyde + NADP+ + H2O <=> L-2-Aminoadipate + NADPH + H+ (R03103, EC 1.2.1.31). Catalysed by aldehyde dehydrogenase family 7 member A1: ALDH7A1.
4) L-2-Aminoadipate <=> 2-Oxoadipate. L-2-Aminoadipate + 2-Oxoglutarate <=> 2-Oxoadipate + L-Glutamate (R01939, EC 2.6.1.39). Catalysed by kynurenine/2-aminoadipate aminotransferase: AADAT (123793588).
5) 2-Oxoadipate + Enzyme N6-(lipoyl)lysine => [Dihydrolipoyllysine-residue succinyltransferase] S-glutaryldihydrolipoyllysine. 2-Oxoadipate + Enzyme N6-(lipoyl)lysine <=> [Dihydrolipoyllysine-residue succinyltransferase] S-glutaryldihydrolipoyllysine + CO2 (R01940, EC 1.2.4.-). Catalysed by 2-oxoadipate dehydrogenase E1 component: DHTKD1 (123789980). Alternatively: 2-Oxoadipate + Thiamin diphosphate <=> 4-Carboxy-1-hydroxybutyryl-ThPP + CO2 (R13166, EC 1.2.4.-). Catalysed by 2-oxoadipate dehydrogenase E1 component: DHTKD1. Then: 4-Carboxy-1-hydroxybutyryl-ThPP + Enzyme N6-(lipoyl)lysine <=> [Dihydrolipoyllysine-residue succinyltransferase] S-glutaryldihydrolipoyllysine + Thiamin diphosphate (R13167, EC 1.2.4.-). Catalysed by 2-oxoadipate dehydrogenase E1 component: DHTKD1.
6) [Dihydrolipoyllysine-residue succinyltransferase] S-glutaryldihydrolipoyllysine => Glutaryl-CoA. Glutaryl-CoA + Enzyme N6-(dihydrolipoyl)lysine <=> CoA + [Dihydrolipoyllysine-residue succinyltransferase] S-glutaryldihydrolipoyllysine (R02571, EC 2.3.1.61). Catalysed by 2-oxoglutarate dehydrogenase E2 component (dihydrolipoamide succinyltransferase): DLST (123798979).
* Alternative to steps 5-6: 2-Oxoadipate <=> Glutaryl-CoA. 2-Oxoadipate + CoA + NAD+ <=> Glutaryl-CoA + CO2 + NADH + H+ (R01933, EC 1.2.1.-). Catalysed by dihydrolipoyl dehydrogenase: DLD (123789410); 2-oxoglutarate dehydrogenase E2 component (dihydrolipoamide succinyltransferase): DLST; 2-oxoadipate dehydrogenase E1 component: DHTKD1.
7) New starting compound: Enzyme N6-(dihydrolipoyl)lysine <=> Enzyme N6-(lipoyl)lysine. Enzyme N6-(dihydrolipoyl)lysine + NAD+ <=> Enzyme N6-(lipoyl)lysine + NADH + H+ (R07618, EC 1.8.1.4). Catalysed by dihydrolipoyl dehydrogenase: DLD.
8) From the product of step 6: Glutaryl-CoA <=> Crotonoyl-CoA. Glutaryl-CoA + Electron-transferring flavoprotein <=> Crotonoyl-CoA + Reduced electron-transferring flavoprotein + CO2 (R02488, EC 1.3.8.6). Catalysed by glutaryl-CoA dehydrogenase: GCDH (123777734).
9) Crotonoyl-CoA <=> (S)-3-Hydroxybutanoyl-CoA. Reaction R03026 (ECHS1, EHHADH, HADHA), as in step 26 of reaction sequence 2.
10) (S)-3-Hydroxybutanoyl-CoA <=> Acetoacetyl-CoA. Reaction R01975 (HADH, EHHADH), as in step 27 of reaction sequence 2.

Reaction sequence 11 (genes listed for only part of it):
1) L-Methionine <=> S-Adenosyl-L-methionine. Orthophosphate + Diphosphate + S-Adenosyl-L-methionine <=> ATP + L-Methionine + H2O (R00177, EC 2.5.1.6). Catalysed by S-adenosylmethionine synthetase: MAT1A (123782905), MAT2B (123788570), MAT2A (123799659).
2) S-Adenosyl-L-methionine <=> S-Adenosylmethioninamine. S-Adenosyl-L-methionine + H+ <=> S-Adenosylmethioninamine + CO2 (R00178, EC 4.1.1.50). Catalysed by S-adenosylmethionine decarboxylase: AMD1 (123792954).
3) S-Adenosylmethioninamine <=> 5'-Methylthioadenosine. S-Adenosylmethioninamine + Putrescine <=> 5'-Methylthioadenosine + Spermidine (R01920, EC 2.5.1.16). Catalysed by spermidine synthase: SRM (123779094).
4) 5'-Methylthioadenosine <=> 5-Methylthio-D-ribose. Reaction R01401. No gene is listed for this step.
5) 5-Methylthio-D-ribose <=> S-Methyl-5-thio-D-ribose 1-phosphate. Reaction R04143. No gene is listed for this step.
* Alternative to steps 4-5: 5'-Methylthioadenosine <=> S-Methyl-5-thio-D-ribose 1-phosphate. 5'-Methylthioadenosine + Orthophosphate <=> Adenine + S-Methyl-5-thio-D-ribose 1-phosphate (R01402, EC 2.4.2.28). Catalysed by 5'-methylthioadenosine phosphorylase: MTAP (123781086); purine-nucleoside/S-methyl-5'-thioadenosine phosphorylase / adenosine deaminase: LACC1 (123791816).
6) S-Methyl-5-thio-D-ribose 1-phosphate <=> S-Methyl-5-thio-D-ribulose 1-phosphate (R04420, EC 5.3.1.23). Catalysed by methylthioribose-1-phosphate isomerase: MRI1 (123801760).
7) S-Methyl-5-thio-D-ribulose 1-phosphate <=> 2,3-Diketo-5-methylthiopentyl-1-phosphate. S-Methyl-5-thio-D-ribulose 1-phosphate <=> 2,3-Diketo-5-methylthiopentyl-1-phosphate + H2O (R07392, EC 4.2.1.109). Catalysed by methylthioribulose-1-phosphate dehydratase: APIP (123799425).
8) 2,3-Diketo-5-methylthiopentyl-1-phosphate <=> 2-Hydroxy-3-keto-5-methylthiopentenyl-1-phosphate. Reaction R07393. No gene is listed for this step.
9) 2-Hydroxy-3-keto-5-methylthiopentenyl-1-phosphate <=> 1,2-Dihydroxy-5-(methylthio)pent-1-en-3-one. Reaction R07394. No gene is listed for this step.
* Alternative to steps 8-9: 2,3-Diketo-5-methylthiopentyl-1-phosphate <=> 1,2-Dihydroxy-5-(methylthio)pent-1-en-3-one. 2,3-Diketo-5-methylthiopentyl-1-phosphate + H2O <=> 1,2-Dihydroxy-5-(methylthio)pent-1-en-3-one + Orthophosphate (R07395, EC 3.1.3.77). Catalysed by enolase-phosphatase E1: ENOPH1 (123787616).
10) 1,2-Dihydroxy-5-(methylthio)pent-1-en-3-one <=> 4-Methylthio-2-oxobutanoic acid. 1,2-Dihydroxy-5-(methylthio)pent-1-en-3-one + Oxygen <=> 4-Methylthio-2-oxobutanoic acid + Formate (R07364, EC 1.13.11.54). Catalysed by 1,2-dihydroxy-3-keto-5-methylthiopentene dioxygenase: ADI1 (123786602).
11) 4-Methylthio-2-oxobutanoic acid <=> L-Methionine. 4-Methylthio-2-oxobutanoic acid + L-Glutamate <=> L-Methionine + 2-Oxoglutarate (R07396, EC 2.6.1.5). Catalysed by tyrosine aminotransferase: TAT (123800550).

Reaction sequence 12:
1) L-Leucine <=> 4-Methyl-2-oxopentanoate. L-Leucine + 2-Oxoglutarate <=> 4-Methyl-2-oxopentanoate + L-Glutamate (R01090, EC 2.6.1.42). Catalysed by branched-chain amino acid aminotransferase: BCAT2 (123776245), BCAT1 (123801679).
2) 4-Methyl-2-oxopentanoate + Enzyme N6-(lipoyl)lysine => [Dihydrolipoyllysine-residue (2-methylpropanoyl)transferase] S-(3-methylbutanoyl)dihydrolipoyllysine. 4-Methyl-2-oxopentanoate + Thiamin diphosphate <=> 3-Methyl-1-hydroxybutyl-ThPP + CO2 (R07601, EC 1.2.4.4). Catalysed by 2-oxoisovalerate dehydrogenase E1 component subunit alpha: BCKDHA (123781179); 2-oxoisovalerate dehydrogenase E1 component subunit beta: BCKDHB (123796689). Then: 3-Methyl-1-hydroxybutyl-ThPP + Enzyme N6-(lipoyl)lysine <=> [Dihydrolipoyllysine-residue (2-methylpropanoyl)transferase] S-(3-methylbutanoyl)dihydrolipoyllysine + Thiamin diphosphate (R07602, EC 1.2.4.4). Catalysed by 2-oxoisovalerate dehydrogenase E1 component subunit alpha: BCKDHA; 2-oxoisovalerate dehydrogenase E1 component subunit beta: BCKDHB.
3) [Dihydrolipoyllysine-residue (2-methylpropanoyl)transferase] S-(3-methylbutanoyl)dihydrolipoyllysine <=> 3-Methylbutanoyl-CoA + Enzyme N6-(dihydrolipoyl)lysine. 3-Methylbutanoyl-CoA + Enzyme N6-(dihydrolipoyl)lysine <=> CoA + [Dihydrolipoyllysine-residue (2-methylpropanoyl)transferase] S-(3-methylbutanoyl)dihydrolipoyllysine (R04097, EC 2.3.1.168). Catalysed by 2-oxoisovalerate dehydrogenase E2 component (dihydrolipoyl transacylase): DBT (123795162).
4) Enzyme N6-(dihydrolipoyl)lysine <=> Enzyme N6-(lipoyl)lysine. Reaction R07618 (DLD), as in step 7 of reaction sequence 10.
5) From the product of step 3: 3-Methylbutanoyl-CoA <=> 3-Methylcrotonyl-CoA. 3-Methylbutanoyl-CoA + FAD <=> 3-Methylcrotonyl-CoA + FADH2 (R04095, EC 1.3.8.4, 1.3.8.7). Catalysed by acyl-CoA dehydrogenase: ACADM; isovaleryl-CoA dehydrogenase: IVD (123775444).
6) 3-Methylcrotonyl-CoA <=> 3-Methylglutaconyl-CoA. ATP + 3-Methylcrotonyl-CoA + HCO3- <=> ADP + Orthophosphate + 3-Methylglutaconyl-CoA (R04138, EC 6.4.1.4). Catalysed by 3-methylcrotonyl-CoA carboxylase alpha subunit: MCCC1 (123778929); 3-methylcrotonyl-CoA carboxylase beta subunit: MCCC2 (123800215).
7) 3-Methylglutaconyl-CoA <=> (S)-3-Hydroxy-3-methylglutaryl-CoA. (S)-3-Hydroxy-3-methylglutaryl-CoA <=> 3-Methylglutaconyl-CoA + H2O (R02085, EC 4.2.1.18). Catalysed by methylglutaconyl-CoA hydratase: AUH (123776512).
8) (S)-3-Hydroxy-3-methylglutaryl-CoA <=> Acetoacetate. (S)-3-Hydroxy-3-methylglutaryl-CoA <=> Acetyl-CoA + Acetoacetate (R01360, EC 4.1.3.4). Catalysed by hydroxymethylglutaryl-CoA lyase: HMGCL (123782471), HMGCLL1 (123795778).

Reaction sequence 13:
1) 1-Phosphatidyl-D-myo-inositol <=> (GlcNAc)1 (Ino-P)1. UDP-N-acetyl-D-glucosamine + 1-Phosphatidyl-D-myo-inositol <=> UDP + G00143 (R05916, EC 2.4.1.198). Catalysed by phosphatidylinositol N-acetylglucosaminyltransferase subunit A: PIGA (123797269); phosphatidylinositol N-acetylglucosaminyltransferase subunit H: PIGH (123800577); phosphatidylinositol N-acetylglucosaminyltransferase subunit C: PIGC (123802999); phosphatidylinositol N-acetylglucosaminyltransferase subunit Q: PIGQ (123783308); phosphatidylinositol N-acetylglucosaminyltransferase subunit P: PIGP (123802658); dolichol phosphate-mannose biosynthesis regulatory protein: DPM2 (123775644); phosphatidylinositol N-acetylglucosaminyltransferase subunit Y: PIGY (123788372).
2) (GlcNAc)1 (Ino-P)1 <=> (GlcN)1 (Ino-P)1. G00143 + H2O <=> G00144 + Acetate (R05917, EC 3.5.1.89). Catalysed by N-acetylglucosaminylphosphatidylinositol deacetylase: PIGL (123779778).
3) (GlcN)1 (Ino-P)1 <=> (GlcN)1 (Ino(acyl)-P)1. G00144 + Palmitoyl-CoA <=> G00145 + CoA (R05918, EC 2.3.-.-). Catalysed by glucosaminylphosphatidylinositol acyltransferase: PIGW (123777037).
4) (GlcN)1 (Ino(acyl)-P)1 <=> (GlcN)1 (Ino(acyl)-P)1 (Man)1. Dolichyl phosphate D-mannose + G00145 <=> Dolichyl phosphate + G00146 (R05919, EC 2.4.1.-). Catalysed by GPI mannosyltransferase 1 subunit M: PIGM (123783671); GPI mannosyltransferase 1 subunit X: PIGX (123802132).
5) (GlcN)1 (Ino(acyl)-P)1 (Man)1 <=> (GlcN)1 (Ino(acyl)-P)1 (Man)2. G00146 + Dolichyl phosphate D-mannose <=> G13128 + Dolichyl phosphate (R12350, EC 2.4.1.-). Catalysed by GPI mannosyltransferase 2: PIGV (123782184).
6) (GlcN)1 (Ino(acyl)-P)1 (Man)2 <=> (GlcN)1 (Ino(acyl)-P)1 (Man)2 (EtN)1 (P)1. G13128 + Phosphatidylethanolamine <=> G00148 + 1,2-Diacyl-sn-glycerol (R12351, EC 2.7.-.-). Catalysed by GPI ethanolamine phosphate transferase 1: PIGN (123787440).
7) (GlcN)1 (Ino(acyl)-P)1 (Man)2 (EtN)1 (P)1 <=> (GlcN)1 (Ino(acyl)-P)1 (Man)3 (EtN)1 (P)1. Dolichyl phosphate D-mannose + G00148 <=> Dolichyl phosphate + G00149 (R05922, EC 2.4.1.-). Catalysed by GPI mannosyltransferase 3: PIGB (123801816).
8) (GlcN)1 (Ino(acyl)-P)1 (Man)3 (EtN)1 (P)1 <=> (GlcN)1 (Ino(acyl)-P)1 (Man)3 (EtN)2 (P)2. Phosphatidylethanolamine + G00149 <=> 1,2-Diacyl-sn-glycerol + G13044 (R08107, EC 2.7.-.-). Catalysed by GPI ethanolamine phosphate transferase 2/3 subunit F: PIGF (123785898); GPI ethanolamine phosphate transferase 3 subunit O: PIGO (123781005).
9) (GlcN)1 (Ino(acyl)-P)1 (Man)3 (EtN)2 (P)2 <=> (GlcN)1 (Ino(acyl)-P)1 (Man)3 (EtN)3 (P)3. Phosphatidylethanolamine + G13044 <=> 1,2-Diacyl-sn-glycerol + G13152 (R12702, EC 2.7.-.-). Catalysed by GPI ethanolamine phosphate transferase 2/3 subunit F: PIGF; ethanolamine phosphate transferase 2 subunit G: PIGG (123777836).

Reaction sequence 14:
1) Oxaloacetate <=> Phosphoenolpyruvate. GTP + Oxaloacetate <=> GDP + Phosphoenolpyruvate + CO2 (R00431, EC 4.1.1.32). Catalysed by phosphoenolpyruvate carboxykinase (GTP): PCK2 (123795763), PCK1 (123799360). Alternatively: ITP + Oxaloacetate <=> IDP + Phosphoenolpyruvate + CO2 (R00726, EC 4.1.1.32). Catalysed by phosphoenolpyruvate carboxykinase (GTP): PCK2, PCK1.

The pathway described above: Metabolic pathways - Ursus americanus (American black bear)
KEGG pathway uar01100
